Methylglyoxal Metabolism|Glycerolipid and Glycerophospholipid Metabolism in Bacteria|Entner-Doudoroff Pathway|Pyruvate metabolism II: acetyl-CoA, acetogenesis from pyruvate in an organism or community that the file does not name
Subsystem of AB141P03Balanced (celawson87/reverseEcology), a genome-scale metabolic model of an organism or community that the file does not name. It holds 6 reactions and 2 genes.

reaction | equation | compartment | EC | gene rule | PMID
rxn05734: aldehyde dehydrogenase (glyoxylate, NAD) | NAD + H2O + Glyoxalate <-> 2 H+ + NADH + Oxalate | cytoplasm | - | kb|g.236179.CDS.449 or kb|g.236179.CDS.450 | -
rxn02853: Imidazole acetaldehyde:NAD+ oxidoreductase | NAD + H2O + Imidazole acetaldehyde -> 2 H+ + NADH + 4-Imidazoleacetate | cytoplasm | 1.2.1.3 | kb|g.236179.CDS.449 or kb|g.236179.CDS.450 | -
rxn00506: Acetaldehyde:NAD+ oxidoreductase | Acetaldehyde + NAD + H2O -> 2 H+ + Acetate + NADH | cytoplasm | 1.2.1.3, 1.2.1.5 | kb|g.236179.CDS.449 or kb|g.236179.CDS.450 | -
rxn01459: 4-Aminobutyraldehyde:NAD+ oxidoreductase | H2O + NADP + 4-Aminobutanal -> 2 H+ + NADPH + GABA | cytoplasm | 1.2.1.3 | kb|g.236179.CDS.449 or kb|g.236179.CDS.450 | -
rxn05735: aldehyde dehydrogenase (aminoacetaldehyde, NAD) | NAD + H2O + Aminoacetaldehyde -> Glycine + 2 H+ + NADH | cytoplasm | - | kb|g.236179.CDS.449 or kb|g.236179.CDS.450 | -
rxn01286: D-Glyceraldehyde:NAD+ oxidoreductase | NAD + H2O + D-Glyceraldehyde -> 2 H+ + NADH + Glycerate | cytoplasm | 1.2.1.3 | kb|g.236179.CDS.449 or kb|g.236179.CDS.450 | -

Genes: kb|g.236179.CDS.449, kb|g.236179.CDS.450